Path2Models BMID000000140294: Peptidoglycan biosynthesis
Organism: Rhodomicrobium vannielii (strain ATCC 17100 / ATH 3.1.1 / DSM 162 / LMG 4299)
15 reactions and 21 genes.
The model assigns no subsystems; reactions are grouped by the KEGG pathway of their KEGG reaction, so a group may be only a fragment of its pathway. Arrows are two-way because the pipeline did not curate directions.

- H(+) + UDP-N-acetylmuramoyl-L-alanyl-D-glutamyl-6-carboxy-L-lysyl-D-alanyl-D-alanine + ADP + phosphate <-> UDP-N-acetylmuramoyl-L-alanyl-D-gamma-glutamyl-meso-2,6-diaminoheptanedioate(4-) + ATP + D-alanyl-D-alanine in the intracellular. UDP-N-acetylmuramoyl-L-alanyl-D-glutamyl-meso-2,6-diaminoheptanedioate:D-alanyl-D-alanine ligase(ADP-forming) (EC 6.3.2.10, 6.3.2.15), encoded by Rvan_2120 or MetaCyc_GHZT_2149_MONOMER. KEGG R04617.
- H(+) + D-alanyl-D-alanine + ADP + phosphate <-> 2 D-alanine zwitterion + ATP in the intracellular. D-alanine:D-alanine ligase (ADP-forming) (EC 6.3.2.4), encoded by Rvan_2113 or Rvan_2406 or MetaCyc_GHZT_2142_MONOMER. KEGG R01150.
- H(+) + ADP + UDP-N-acetyl-alpha-D-muramoyl-L-alanyl-gamma-D-glutamyl-L-lysyl-D-alanyl-D-alanine + phosphate <-> ATP + D-alanyl-D-alanine + UDP-N-acetylmuramoyl-L-alanyl-D-gamma-glutamyl-L-lysine(3-) in the intracellular. UDP-N-acetylmuramoyl-L-alanyl-D-glutamyl-L-lysine:alanyl-D-alanine ligase (ADP-forming) (EC 6.3.2.10), encoded by Rvan_2120. KEGG R04573.
- H(+) + UDP-N-acetylmuramoyl-L-alanyl-D-gamma-glutamyl-meso-2,6-diaminoheptanedioate(4-) + ADP + phosphate <-> ATP + meso-2,6-diaminopimelic acid dizwitterion + UDP-N-acetylmuramoyl-L-alanyl-D-glutamate(4-) in the intracellular. UDP-N-acetylmuramoyl-L-alanyl-D-glutamate:(L)-meso-2,6-diaminoheptanedioate gamma-ligase (ADP-forming) (EC 6.3.2.13), encoded by Rvan_2121 or MetaCyc_GHZT_2150_MONOMER. KEGG R02788.
- H(+) + ADP + phosphate + UDP-N-acetylmuramoyl-L-alanyl-D-glutamate(4-) <-> UDP-N-acetylmuramoyl-L-alaninate(3-) + ATP + D-glutamate in the intracellular. UDP-N-acetylmuramoyl-L-alanine:D-glutamate ligase(ADP-forming) (EC 6.3.2.9), encoded by Rvan_2118 or MetaCyc_GHZT_2147_MONOMER. KEGG R02783.
- H(+) + UDP-N-acetylmuramoyl-L-alaninate(3-) + ADP + phosphate <-> ATP + L-alanine zwitterion + UDP-N-acetyl-alpha-D-muramate in the intracellular. UDP-N-acetylmuramate:L-alanine ligase (ADP-forming) (EC 6.3.2.8), encoded by Rvan_2115 or MetaCyc_GHZT_2144_MONOMER. KEGG R03193.
- H(+) + NADH(2-) + UDP-N-acetyl-3-O-(1-carboxylatovinyl)-alpha-D-glucosamine <-> UDP-N-acetyl-alpha-D-muramate + NAD(+) in the intracellular. UDP-N-acetylmuramate:NADP+ oxidoreductase (EC 1.1.1.158), encoded by Rvan_2114. KEGG R03191.
- H(+) + UDP-N-acetyl-3-O-(1-carboxylatovinyl)-alpha-D-glucosamine + NADPH <-> NADP(+) + UDP-N-acetyl-alpha-D-muramate in the intracellular. UDP-N-acetylmuramate:NADP+ oxidoreductase (EC 1.1.1.158), encoded by Rvan_2114 or MetaCyc_GHZT_2143_MONOMER. KEGG R03192.
- H2O + Undecaprenyl diphosphate <-> H(+) + ditrans,octacis-undecaprenyl phosphate + phosphate in the intracellular. undecaprenyl-diphosphate phosphohydrolase (EC 3.6.1.27), encoded by Rvan_3491. KEGG R05627.
- undecaprenyldiphosphonato-N-acetylmuramoyl-L-alanyl-D-gamma-glutamyl-L-lysyl-D-alanyl-D-alanine + UMP(2-) <-> UDP-N-acetyl-alpha-D-muramoyl-L-alanyl-gamma-D-glutamyl-L-lysyl-D-alanyl-D-alanine + ditrans,octacis-undecaprenyl phosphate in the intracellular. UDPMurAc(oyl-L-Ala-D-gamma-Glu-L-Lys-D-Ala-D-Ala):undecaprenyl-phosphate phospho-N-acetylmuramoyl-pentapeptide-transferase (EC 2.7.8.13), encoded by Rvan_2119. KEGG R05629.
- UDP-N-acetylmuramoyl-L-alanyl-D-glutamyl-6-carboxy-L-lysyl-D-alanyl-D-alanine + ditrans,octacis-undecaprenyl phosphate <-> N-acetylmuramoyl-L-alanyl-D-glutamyl-meso-2,6-diaminopimelyl-D-alanyl-D-alanine-diphosphoundecaprenol + UMP(2-) in the intracellular. UDP-N-acetylmuramoyl-L-alanyl-gamma-D-glutamyl-meso-2,6-diaminopimeloyl-D-alanyl-D-alanine:undecaprenyl-phosphate phospho-N-acetylmuramoyl-pentapeptide-transferase (EC 2.7.8.13), encoded by Rvan_2119 or MetaCyc_GHZT_2148_MONOMER. KEGG R05630.
- H(+) + N-acetylmuramoyl-L-alanyl-D-glutamyl-meso-2,6-diaminopimelyl-D-alanyl-D-alanine-diphosphoundecaprenyl-N-acetylglucosamine + UDP <-> N-acetylmuramoyl-L-alanyl-D-glutamyl-meso-2,6-diaminopimelyl-D-alanyl-D-alanine-diphosphoundecaprenol + UDP-N-acetyl-alpha-D-glucosamine(2-) in the intracellular. UDP-N-acetyl-D-glucosamine:undecaprenyl-diphospho-N-acetylmuramoyl-L-alanyl-gamma-D-glutamyl-meso-2,6-diaminopimeloyl-D-alanyl-D-alanine 4-beta-N-acetylglucosaminlytransferase (EC 2.4.1.227), encoded by Rvan_2116 or MetaCyc_GHZT_2145_MONOMER. KEGG R05032, R06174.
- UDP-N-acetyl-alpha-D-glucosamine(2-) + phosphoenolpyruvate <-> UDP-N-acetyl-3-O-(1-carboxylatovinyl)-alpha-D-glucosamine + phosphate in the intracellular. Phosphoenolpyruvate:UDP-N-acetyl-D-glucosamine 1-carboxyvinyl-transferase (EC 2.5.1.7), encoded by Rvan_0550 or MetaCyc_GHZT_554_MONOMER. KEGG R00660.
- H(+) + undecaprenyldiphosphonato-N-acetyl-(N-acetylglucosaminyl)muramoyl-L-alanyl-gamma-D-glutamyl-L-lysyl-D-alanyl-D-alanine + UDP <-> undecaprenyldiphosphonato-N-acetylmuramoyl-L-alanyl-D-gamma-glutamyl-L-lysyl-D-alanyl-D-alanine + UDP-N-acetyl-alpha-D-glucosamine(2-) in the intracellular. UDP-N-acetyl-D-glucosamine:N-acetyl-alpha-D-muramyl(oyl-L-Ala-gamma-D-Glu-L-Lys-D-Ala-D-Ala)-diphosphoundecaprenol 4-beta-N-acetylglucosaminlytransferase (EC 2.4.1.227), encoded by Rvan_2116 or MetaCyc_GHZT_2145_MONOMER. KEGG R05662, R06173.
- H(+) + ADP + ditrans,octacis-undecaprenyl phosphate <-> ATP + di-trans,poly-cis-undecaprenol in the intracellular. ATP:undecaprenol phosphotransferase (EC 2.7.1.66), encoded by MetaCyc_GHZT_3538_MONOMER. KEGG R05626.